A KEGG organism pathway
Organism: Actinobacillus porcitonsillarum (Prokaryotes > Bacteria > other Gammaproteobacteria > Actinobacillus)
The steps and any description are KEGG's general ones. This genome's genes are matched to them by orthology.

Reaction sequence 1
1) Pyruvate => (S)-2-Acetolactate. (S)-2-Acetolactate + CO2 <=> 2 Pyruvate (R00226, EC 2.2.1.6). Catalysed by acetolactate synthase I/II/III large subunit: DDU33_04910, DDU33_09040; acetolactate synthase I/III small subunit: DDU33_09045; acetolactate synthase II small subunit: DDU33_04915.
2) (S)-2-Acetolactate <=> 3-Hydroxy-3-methyl-2-oxobutanoic acid (R05071, EC 1.1.1.86). Catalysed by ketol-acid reductoisomerase: DDU33_01675.
3) 3-Hydroxy-3-methyl-2-oxobutanoic acid => (R)-2,3-Dihydroxy-3-methylbutanoate. (R)-2,3-Dihydroxy-3-methylbutanoate + NADP+ <=> 3-Hydroxy-3-methyl-2-oxobutanoic acid + NADPH + H+ (R04440, EC 1.1.1.86). Catalysed by ketol-acid reductoisomerase: DDU33_01675.
Alternative to steps 2-3: (S)-2-Acetolactate => (R)-2,3-Dihydroxy-3-methylbutanoate. (R)-2,3-Dihydroxy-3-methylbutanoate + NADP+ <=> (S)-2-Acetolactate + NADPH + H+ (R04439, EC 1.1.1.86). Catalysed by ketol-acid reductoisomerase: DDU33_01675.
4) (R)-2,3-Dihydroxy-3-methylbutanoate => 3-Methyl-2-oxobutanoic acid. (R)-2,3-Dihydroxy-3-methylbutanoate <=> 3-Methyl-2-oxobutanoic acid + H2O (R04441, EC 4.2.1.9). Catalysed by dihydroxy-acid dehydratase: DDU33_10780.
5) 3-Methyl-2-oxobutanoic acid <=> L-Valine. L-Valine + 2-Oxoglutarate <=> 3-Methyl-2-oxobutanoic acid + L-Glutamate (R01214, EC 2.6.1.42). Catalysed by branched-chain amino acid aminotransferase: DDU33_00535.
6) New starting compound: 2-Oxobutanoate => (S)-2-Aceto-2-hydroxybutanoate. Pyruvate + 2-Oxobutanoate <=> (S)-2-Aceto-2-hydroxybutanoate + CO2 (R08648, EC 2.2.1.6). Catalysed by acetolactate synthase I/II/III large subunit: DDU33_04910, DDU33_09040; acetolactate synthase I/III small subunit: DDU33_09045; acetolactate synthase II small subunit: DDU33_04915.
7) (S)-2-Aceto-2-hydroxybutanoate <=> (R)-3-Hydroxy-3-methyl-2-oxopentanoate (R05069, EC 1.1.1.86). Catalysed by ketol-acid reductoisomerase: DDU33_01675.
8) (R)-3-Hydroxy-3-methyl-2-oxopentanoate => (R)-2,3-Dihydroxy-3-methylpentanoate. (R)-2,3-Dihydroxy-3-methylpentanoate + NADP+ <=> (R)-3-Hydroxy-3-methyl-2-oxopentanoate + NADPH + H+ (R05068, EC 1.1.1.86). Catalysed by ketol-acid reductoisomerase: DDU33_01675.
9) (R)-2,3-Dihydroxy-3-methylpentanoate => (S)-3-Methyl-2-oxopentanoic acid. (R)-2,3-Dihydroxy-3-methylpentanoate <=> (S)-3-Methyl-2-oxopentanoic acid + H2O (R05070, EC 4.2.1.9). Catalysed by dihydroxy-acid dehydratase: DDU33_10780.
10) (S)-3-Methyl-2-oxopentanoic acid <=> L-Isoleucine. L-Isoleucine + 2-Oxoglutarate <=> (S)-3-Methyl-2-oxopentanoic acid + L-Glutamate (R02199, EC 2.6.1.42). Catalysed by branched-chain amino acid aminotransferase: DDU33_00535.

Reaction sequence 2
1) L-Aspartate => 4-Phospho-L-aspartate. ATP + L-Aspartate <=> ADP + 4-Phospho-L-aspartate (R00480, EC 2.7.2.4). Catalysed by aspartate kinase: DDU33_07610; bifunctional aspartokinase / homoserine dehydrogenase 1: DDU33_10430.
2) 4-Phospho-L-aspartate => L-Aspartate 4-semialdehyde. L-Aspartate 4-semialdehyde + Orthophosphate + NADP+ <=> 4-Phospho-L-aspartate + NADPH + H+ (R02291, EC 1.2.1.11). Catalysed by aspartate-semialdehyde dehydrogenase: asd (DDU33_04830).
3) L-Aspartate 4-semialdehyde => (2S,4S)-4-Hydroxy-2,3,4,5-tetrahydrodipicolinate. L-Aspartate 4-semialdehyde + Pyruvate <=> (2S,4S)-4-Hydroxy-2,3,4,5-tetrahydrodipicolinate + H2O (R10147, EC 4.3.3.7). Catalysed by 4-hydroxy-tetrahydrodipicolinate synthase: DDU33_08915.
4) (2S,4S)-4-Hydroxy-2,3,4,5-tetrahydrodipicolinate => 2,3,4,5-Tetrahydrodipicolinate. 2,3,4,5-Tetrahydrodipicolinate + NAD+ + H2O <=> (2S,4S)-4-Hydroxy-2,3,4,5-tetrahydrodipicolinate + NADH + H+ (R04198, EC 1.17.1.8). Catalysed by 4-hydroxy-tetrahydrodipicolinate reductase: DDU33_08230. Alternatively: 2,3,4,5-Tetrahydrodipicolinate + NADP+ + H2O <=> (2S,4S)-4-Hydroxy-2,3,4,5-tetrahydrodipicolinate + NADPH + H+ (R04199, EC 1.17.1.8). Catalysed by 4-hydroxy-tetrahydrodipicolinate reductase: DDU33_08230.
5) 2,3,4,5-Tetrahydrodipicolinate => N-Succinyl-2-L-amino-6-oxoheptanedioate. Succinyl-CoA + 2,3,4,5-Tetrahydrodipicolinate + H2O <=> CoA + N-Succinyl-2-L-amino-6-oxoheptanedioate (R04365, EC 2.3.1.117). Catalysed by 2,3,4,5-tetrahydropyridine-2,6-dicarboxylate N-succinyltransferase: dapD (DDU33_01465).
6) N-Succinyl-2-L-amino-6-oxoheptanedioate => N-Succinyl-LL-2,6-diaminoheptanedioate. N-Succinyl-LL-2,6-diaminoheptanedioate + 2-Oxoglutarate <=> N-Succinyl-2-L-amino-6-oxoheptanedioate + L-Glutamate (R04475, EC 2.6.1.17). Catalysed by acetylornithine/N-succinyldiaminopimelate aminotransferase: DDU33_05960.
7) N-Succinyl-LL-2,6-diaminoheptanedioate => LL-2,6-Diaminoheptanedioate. N-Succinyl-LL-2,6-diaminoheptanedioate + H2O <=> Succinate + LL-2,6-Diaminoheptanedioate (R02734, EC 3.5.1.18). Catalysed by succinyl-diaminopimelate desuccinylase: dapE (DDU33_00965).
8) LL-2,6-Diaminoheptanedioate <=> meso-2,6-Diaminoheptanedioate (R02735, EC 5.1.1.7). Catalysed by diaminopimelate epimerase: DDU33_02535.
9) meso-2,6-Diaminoheptanedioate => L-Lysine. meso-2,6-Diaminoheptanedioate <=> L-Lysine + CO2 (R00451, EC 4.1.1.20). Catalysed by diaminopimelate decarboxylase: lysA (DDU33_02215).

Reaction sequence 3 (genes listed for only part of it)
1) L-Aspartate => 4-Phospho-L-aspartate. Reaction R00480 (DDU33_07610, DDU33_10430), as in step 1 of reaction sequence 2.
2) 4-Phospho-L-aspartate => L-Aspartate 4-semialdehyde. Reaction R02291 (asd), as in step 2 of reaction sequence 2.
3) L-Aspartate 4-semialdehyde => L-Homoserine. L-Homoserine + NAD+ <=> L-Aspartate 4-semialdehyde + NADH + H+ (R01773, EC 1.1.1.3). Catalysed by bifunctional aspartokinase / homoserine dehydrogenase 1: DDU33_10430. Alternatively: L-Homoserine + NADP+ <=> L-Aspartate 4-semialdehyde + NADPH + H+ (R01775, EC 1.1.1.3). Catalysed by bifunctional aspartokinase / homoserine dehydrogenase 1: DDU33_10430.
4) L-Homoserine => O-Succinyl-L-homoserine. Succinyl-CoA + L-Homoserine <=> CoA + O-Succinyl-L-homoserine (R01777, EC 2.3.1.46). Catalysed by homoserine O-acetyltransferase/O-succinyltransferase: DDU33_09635.
5) O-Succinyl-L-homoserine => L-Cystathionine. O-Succinyl-L-homoserine + L-Cysteine <=> L-Cystathionine + Succinate (R03260, EC 2.5.1.48). Catalysed by cystathionine gamma-synthase: DDU33_08235.
6) From the product of step 3: L-Homoserine => O-Phospho-L-homoserine. ATP + L-Homoserine <=> ADP + O-Phospho-L-homoserine (R01771, EC 2.7.1.39). Catalysed by homoserine kinase: DDU33_10435.
7) O-Phospho-L-homoserine => L-Cystathionine. Reaction R13363. No gene is listed for this step.
8) L-Cystathionine => L-Homocysteine. L-Cystathionine + H2O <=> L-Homocysteine + Ammonia + Pyruvate (R01286, EC 4.4.1.13). Catalysed by cysteine-S-conjugate beta-lyase: DDU33_06510; cysteine-S-conjugate beta-lyase: DDU33_09595.
9) L-Homocysteine => L-Methionine. 5-Methyltetrahydrofolate + L-Homocysteine <=> Tetrahydrofolate + L-Methionine (R00946, EC 2.1.1.13). Catalysed by 5-methyltetrahydrofolate--homocysteine methyltransferase: DDU33_06390. Alternatively: 5-Methyltetrahydropteroyltri-L-glutamate + L-Homocysteine <=> Tetrahydropteroyltri-L-glutamate + L-Methionine (R04405, EC 2.1.1.14). Catalysed by 5-methyltetrahydropteroyltriglutamate--homocysteine methyltransferase: DDU33_05405, DDU33_06860.

Reaction sequence 4
1) 5-Phospho-alpha-D-ribose 1-diphosphate => 1-(5-Phospho-D-ribosyl)-ATP. 1-(5-Phospho-D-ribosyl)-ATP + Diphosphate <=> ATP + 5-Phospho-alpha-D-ribose 1-diphosphate (R01071, EC 2.4.2.17). Catalysed by ATP phosphoribosyltransferase: DDU33_00350.
2) 1-(5-Phospho-D-ribosyl)-ATP => Phosphoribosyl-AMP. 1-(5-Phospho-D-ribosyl)-ATP + H2O <=> Phosphoribosyl-AMP + Diphosphate (R04035, EC 3.6.1.31). Catalysed by phosphoribosyl-AMP cyclohydrolase / phosphoribosyl-ATP pyrophosphohydrolase: DDU33_00280.
3) Phosphoribosyl-AMP => 5-(5-Phospho-D-ribosylaminoformimino)-1-(5-phosphoribosyl)-imidazole-4-carboxamide. Phosphoribosyl-AMP + H2O <=> 5-(5-Phospho-D-ribosylaminoformimino)-1-(5-phosphoribosyl)-imidazole-4-carboxamide (R04037, EC 3.5.4.19). Catalysed by phosphoribosyl-AMP cyclohydrolase / phosphoribosyl-ATP pyrophosphohydrolase: DDU33_00280.
4) 5-(5-Phospho-D-ribosylaminoformimino)-1-(5-phosphoribosyl)-imidazole-4-carboxamide <=> N-(5'-Phospho-D-1'-ribulosylformimino)-5-amino-1-(5''-phospho-D-ribosyl)-4-imidazolecarboxamide (R04640, EC 5.3.1.16). Catalysed by phosphoribosylformimino-5-aminoimidazole carboxamide ribotide isomerase: hisA (DDU33_00295).
5) N-(5'-Phospho-D-1'-ribulosylformimino)-5-amino-1-(5''-phospho-D-ribosyl)-4-imidazolecarboxamide => D-erythro-1-(Imidazol-4-yl)glycerol 3-phosphate. N-(5'-Phospho-D-1'-ribulosylformimino)-5-amino-1-(5''-phospho-D-ribosyl)-4-imidazolecarboxamide + L-Glutamine <=> D-erythro-1-(Imidazol-4-yl)glycerol 3-phosphate + 1-(5'-Phosphoribosyl)-5-amino-4-imidazolecarboxamide + L-Glutamate (R04558, EC 4.3.2.10). Catalysed by imidazole glycerol-phosphate synthase subunit HisF: hisF (DDU33_00290); imidazole glycerol-phosphate synthase subunit HisH: hisH (DDU33_00310).
6) D-erythro-1-(Imidazol-4-yl)glycerol 3-phosphate => 3-(Imidazol-4-yl)-2-oxopropyl phosphate. D-erythro-1-(Imidazol-4-yl)glycerol 3-phosphate <=> 3-(Imidazol-4-yl)-2-oxopropyl phosphate + H2O (R03457, EC 4.2.1.19). Catalysed by imidazoleglycerol-phosphate dehydratase / histidinol-phosphatase: DDU33_00325.
7) 3-(Imidazol-4-yl)-2-oxopropyl phosphate => L-Histidinol phosphate. L-Histidinol phosphate + 2-Oxoglutarate <=> 3-(Imidazol-4-yl)-2-oxopropyl phosphate + L-Glutamate (R03243, EC 2.6.1.9). Catalysed by histidinol-phosphate aminotransferase: DDU33_00335, DDU33_07735.
8) L-Histidinol phosphate => L-Histidinol. L-Histidinol phosphate + H2O <=> L-Histidinol + Orthophosphate (R03013, EC 3.1.3.15). Catalysed by imidazoleglycerol-phosphate dehydratase / histidinol-phosphatase: DDU33_00325.
9) L-Histidinol => L-Histidinal. L-Histidinol + NAD+ <=> L-Histidinal + NADH + H+ (R03012, EC 1.1.1.23). Catalysed by histidinol dehydrogenase: hisD (DDU33_00340).
10) L-Histidinal => L-Histidine. L-Histidinal + H2O + NAD+ <=> L-Histidine + NADH + H+ (R01163, EC 1.1.1.23). Catalysed by histidinol dehydrogenase: hisD.

Reaction sequence 5
1) Phosphoenolpyruvate + D-Erythrose 4-phosphate => 2-Dehydro-3-deoxy-D-arabino-heptonate 7-phosphate. Phosphoenolpyruvate + D-Erythrose 4-phosphate + H2O <=> 2-Dehydro-3-deoxy-D-arabino-heptonate 7-phosphate + Orthophosphate (R01826, EC 2.5.1.54). Catalysed by 3-deoxy-7-phosphoheptulonate synthase: DDU33_00490, DDU33_08460.
2) 2-Dehydro-3-deoxy-D-arabino-heptonate 7-phosphate => 3-Dehydroquinate. 2-Dehydro-3-deoxy-D-arabino-heptonate 7-phosphate <=> 3-Dehydroquinate + Orthophosphate (R03083, EC 4.2.3.4). Catalysed by 3-dehydroquinate synthase: DDU33_06235.
3) 3-Dehydroquinate => 3-Dehydroshikimate. 3-Dehydroquinate <=> 3-Dehydroshikimate + H2O (R03084, EC 4.2.1.10). Catalysed by 3-dehydroquinate dehydratase II: aroQ (DDU33_01455).
4) 3-Dehydroshikimate => Shikimate. Shikimate + NADP+ <=> 3-Dehydroshikimate + NADPH + H+ (R02413, EC 1.1.1.25). Catalysed by shikimate dehydrogenase: DDU33_10810.
5) Shikimate => Shikimate 3-phosphate. ATP + Shikimate <=> ADP + Shikimate 3-phosphate (R02412, EC 2.7.1.71). Catalysed by shikimate kinase: DDU33_06230.
6) Shikimate 3-phosphate => 5-O-(1-Carboxyvinyl)-3-phosphoshikimate. Phosphoenolpyruvate + Shikimate 3-phosphate <=> Orthophosphate + 5-O-(1-Carboxyvinyl)-3-phosphoshikimate (R03460, EC 2.5.1.19). Catalysed by 3-phosphoshikimate 1-carboxyvinyltransferase: aroA (DDU33_08525).
7) 5-O-(1-Carboxyvinyl)-3-phosphoshikimate => Chorismate. 5-O-(1-Carboxyvinyl)-3-phosphoshikimate <=> Chorismate + Orthophosphate (R01714, EC 4.2.3.5). Catalysed by chorismate synthase: DDU33_08720.

Reaction sequence 6
1) Chorismate => Anthranilate. Chorismate + Ammonia <=> Anthranilate + Pyruvate + H2O (R00985, EC 4.1.3.27). Catalysed by anthranilate synthase component I: DDU33_05585; anthranilate synthase component II: DDU33_05590. Alternatively: Chorismate + L-Glutamine <=> Anthranilate + Pyruvate + L-Glutamate (R00986, EC 4.1.3.27). Catalysed by anthranilate synthase component I: DDU33_05585; anthranilate synthase component II: DDU33_05590.
2) Anthranilate => N-(5-Phospho-D-ribosyl)anthranilate. N-(5-Phospho-D-ribosyl)anthranilate + Diphosphate <=> Anthranilate + 5-Phospho-alpha-D-ribose 1-diphosphate (R01073, EC 2.4.2.18). Catalysed by anthranilate phosphoribosyltransferase: trpD (DDU33_05595).
3) N-(5-Phospho-D-ribosyl)anthranilate <=> 1-(2-Carboxyphenylamino)-1-deoxy-D-ribulose 5-phosphate (R03509, EC 5.3.1.24). Catalysed by indole-3-glycerol phosphate synthase / phosphoribosylanthranilate isomerase: DDU33_09085.
4) 1-(2-Carboxyphenylamino)-1-deoxy-D-ribulose 5-phosphate => Indoleglycerol phosphate. 1-(2-Carboxyphenylamino)-1-deoxy-D-ribulose 5-phosphate <=> Indoleglycerol phosphate + CO2 + H2O (R03508, EC 4.1.1.48). Catalysed by indole-3-glycerol phosphate synthase / phosphoribosylanthranilate isomerase: DDU33_09085.
5) Indoleglycerol phosphate => L-Tryptophan. L-Serine + Indoleglycerol phosphate <=> L-Tryptophan + D-Glyceraldehyde 3-phosphate + H2O (R02722, EC 4.2.1.20). Catalysed by tryptophan synthase alpha chain: DDU33_09795; tryptophan synthase beta chain: trpB (DDU33_09800).

Reaction sequence 7
1) Glycerone phosphate <=> D-Glyceraldehyde 3-phosphate. D-Glyceraldehyde 3-phosphate <=> Glycerone phosphate (R01015, EC 5.3.1.1). Catalysed by triosephosphate isomerase (TIM): DDU33_01200.
2) D-Glyceraldehyde 3-phosphate <=> 3-Phospho-D-glyceroyl phosphate. D-Glyceraldehyde 3-phosphate + Orthophosphate + NAD+ <=> 3-Phospho-D-glyceroyl phosphate + NADH + H+ (R01061, EC 1.2.1.12). Catalysed by glyceraldehyde 3-phosphate dehydrogenase (phosphorylating): gap (DDU33_09500).
3) 3-Phospho-D-glyceroyl phosphate <=> 3-Phospho-D-glycerate. ATP + 3-Phospho-D-glycerate <=> ADP + 3-Phospho-D-glyceroyl phosphate (R01512, EC 2.7.2.3). Catalysed by phosphoglycerate kinase: pgk (DDU33_04520).
4) 3-Phospho-D-glycerate <=> 2-Phospho-D-glycerate. 2-Phospho-D-glycerate <=> 3-Phospho-D-glycerate (R01518, EC 5.4.2.11). Catalysed by 2,3-bisphosphoglycerate-dependent phosphoglycerate mutase: DDU33_07080.
5) 2-Phospho-D-glycerate <=> Phosphoenolpyruvate. 2-Phospho-D-glycerate <=> Phosphoenolpyruvate + H2O (R00658, EC 4.2.1.11). Catalysed by enolase 1/2/3: eno (DDU33_06425).
6) Phosphoenolpyruvate => Pyruvate. ATP + Pyruvate <=> ADP + Phosphoenolpyruvate (R00200, EC 2.7.1.40). Catalysed by pyruvate kinase: pyk (DDU33_05370).

Reaction sequence 8
1) L-Glutamate => N-Acetyl-L-glutamate. Acetyl-CoA + L-Glutamate <=> CoA + N-Acetyl-L-glutamate (R00259, EC 2.3.1.1). Catalysed by amino-acid N-acetyltransferase: DDU33_08520.
2) N-Acetyl-L-glutamate => N-Acetyl-L-glutamate 5-phosphate. ATP + N-Acetyl-L-glutamate <=> ADP + N-Acetyl-L-glutamate 5-phosphate (R02649, EC 2.7.2.8). Catalysed by acetylglutamate kinase: argB (DDU33_05955).
3) N-Acetyl-L-glutamate 5-phosphate => N-Acetyl-L-glutamate 5-semialdehyde. N-Acetyl-L-glutamate 5-semialdehyde + Orthophosphate + NADP+ <=> N-Acetyl-L-glutamate 5-phosphate + NADPH + H+ (R03443, EC 1.2.1.38). Catalysed by N-acetyl-gamma-glutamyl-phosphate reductase: argC (DDU33_05950).
4) N-Acetyl-L-glutamate 5-semialdehyde => N-Acetylornithine. N-Acetylornithine + 2-Oxoglutarate <=> N-Acetyl-L-glutamate 5-semialdehyde + L-Glutamate (R02283, EC 2.6.1.11). Catalysed by acetylornithine/N-succinyldiaminopimelate aminotransferase: DDU33_05960.
5) N-Acetylornithine => L-Ornithine. N-Acetylornithine + H2O <=> Acetate + L-Ornithine (R00669, EC 3.5.1.16). Catalysed by acetylornithine deacetylase: DDU33_06085.

Reaction sequence 9
1) D-Fructose 6-phosphate + D-Glyceraldehyde 3-phosphate <=> D-Erythrose 4-phosphate + D-Xylulose 5-phosphate (R01067, EC 2.2.1.1). Catalysed by transketolase: tkt (DDU33_06650).
2) D-Erythrose 4-phosphate + D-Fructose 6-phosphate <=> Sedoheptulose 7-phosphate + D-Glyceraldehyde 3-phosphate. Sedoheptulose 7-phosphate + D-Glyceraldehyde 3-phosphate <=> D-Erythrose 4-phosphate + D-Fructose 6-phosphate (R08575, EC 2.2.1.2). Catalysed by transaldolase: tal (DDU33_05290).
3) Sedoheptulose 7-phosphate + D-Glyceraldehyde 3-phosphate <=> D-Ribose 5-phosphate + D-Xylulose 5-phosphate (R01641, EC 2.2.1.1). Catalysed by transketolase: tkt.
4) D-Xylulose 5-phosphate <=> D-Ribulose 5-phosphate. D-Ribulose 5-phosphate <=> D-Xylulose 5-phosphate (R01529, EC 5.1.3.1). Catalysed by ribulose-phosphate 3-epimerase: DDU33_01840.
5) D-Ribulose 5-phosphate <=> D-Ribose 5-phosphate. D-Ribose 5-phosphate <=> D-Ribulose 5-phosphate (R01056, EC 5.3.1.6). Catalysed by ribose 5-phosphate isomerase A: DDU33_04380.

Reaction sequence 10
1) 3-Phospho-D-glycerate <=> 3-Phosphonooxypyruvate. 3-Phospho-D-glycerate + NAD+ <=> 3-Phosphonooxypyruvate + NADH + H+ (R01513, EC 1.1.1.95). Catalysed by D-3-phosphoglycerate dehydrogenase / 2-oxoglutarate reductase: DDU33_04385.
2) 3-Phosphonooxypyruvate <=> O-Phospho-L-serine. O-Phospho-L-serine + 2-Oxoglutarate <=> 3-Phosphonooxypyruvate + L-Glutamate (R04173, EC 2.6.1.52). Catalysed by phosphoserine aminotransferase: DDU33_07730.
3) O-Phospho-L-serine => L-Serine. O-Phospho-L-serine + H2O <=> L-Serine + Orthophosphate (R00582, EC 3.1.3.3). Catalysed by phosphoserine phosphatase: serB (DDU33_05010).

Reaction sequence 11
1) L-Glutamate => L-Glutamyl 5-phosphate. ATP + L-Glutamate <=> ADP + L-Glutamyl 5-phosphate (R00239, EC 2.7.2.11). Catalysed by glutamate 5-kinase: DDU33_09275.
2) L-Glutamyl 5-phosphate => L-Glutamate 5-semialdehyde. L-Glutamate 5-semialdehyde + Orthophosphate + NADP+ <=> L-Glutamyl 5-phosphate + NADPH + H+ (R03313, EC 1.2.1.41). Catalysed by glutamate-5-semialdehyde dehydrogenase: proA (DDU33_01215).
3) L-Glutamate 5-semialdehyde => (S)-1-Pyrroline-5-carboxylate. L-Glutamate 5-semialdehyde <=> (S)-1-Pyrroline-5-carboxylate + H2O (R03314). Non-enzymatic.
4) (S)-1-Pyrroline-5-carboxylate => L-Proline. L-Proline + NADP+ <=> (S)-1-Pyrroline-5-carboxylate + NADPH + H+ (R01251, EC 1.5.1.2). Catalysed by pyrroline-5-carboxylate reductase: DDU33_04965.

Reaction sequence 12
1) Carbamoyl phosphate + L-Ornithine => L-Citrulline. Carbamoyl phosphate + L-Ornithine <=> Orthophosphate + L-Citrulline (R01398, EC 2.1.3.3). Catalysed by ornithine carbamoyltransferase: DDU33_04570.
2) L-Citrulline + L-Aspartate => N-(L-Arginino)succinate. ATP + L-Citrulline + L-Aspartate <=> AMP + Diphosphate + N-(L-Arginino)succinate (R01954, EC 6.3.4.5). Catalysed by argininosuccinate synthase: DDU33_10130.
3) N-(L-Arginino)succinate => L-Arginine + Fumarate. N-(L-Arginino)succinate <=> Fumarate + L-Arginine (R01086, EC 4.3.2.1). Catalysed by argininosuccinate lyase: DDU33_05095.

Reaction sequence 13
1) L-Serine => O-Acetyl-L-serine. L-Serine + Acetyl-CoA <=> O-Acetyl-L-serine + CoA (R00586, EC 2.3.1.30). Catalysed by serine O-acetyltransferase: DDU33_01735, DDU33_02315.
2) O-Acetyl-L-serine + Hydrogen sulfide => L-Cysteine. O-Acetyl-L-serine + Hydrogen sulfide <=> L-Cysteine + Acetate (R00897, EC 2.5.1.47). Catalysed by cysteine synthase: DDU33_02320.

Reaction sequence 14
1) Chorismate <=> Prephenate (R01715, EC 5.4.99.5). Catalysed by chorismate mutase / prephenate dehydratase: DDU33_05770; chorismate mutase / prephenate dehydrogenase: DDU33_00495.
2) Prephenate => Phenylpyruvate. Prephenate <=> Phenylpyruvate + H2O + CO2 (R01373, EC 4.2.1.51). Catalysed by chorismate mutase / prephenate dehydratase: DDU33_05770.
3) Phenylpyruvate => L-Phenylalanine. L-Phenylalanine + 2-Oxoglutarate <=> Phenylpyruvate + L-Glutamate (R00694, EC 2.6.1.1, 2.6.1.9). Catalysed by aspartate aminotransferase: DDU33_08385; histidinol-phosphate aminotransferase: DDU33_00335, DDU33_07735.

Reaction sequence 15
1) Chorismate => Prephenate. Reaction R01715 (DDU33_05770, DDU33_00495), as in step 1 of reaction sequence 14.
2) Prephenate => 3-(4-Hydroxyphenyl)pyruvate. Prephenate + NAD+ <=> 3-(4-Hydroxyphenyl)pyruvate + CO2 + NADH + H+ (R01728, EC 1.3.1.12). Catalysed by chorismate mutase / prephenate dehydrogenase: DDU33_00495.
3) 3-(4-Hydroxyphenyl)pyruvate => L-Tyrosine. L-Tyrosine + 2-Oxoglutarate <=> 3-(4-Hydroxyphenyl)pyruvate + L-Glutamate (R00734, EC 2.6.1.1, 2.6.1.9). Catalysed by aspartate aminotransferase: DDU33_08385; histidinol-phosphate aminotransferase: DDU33_00335, DDU33_07735.

Reaction sequence 16 (genes listed for only part of it)
1) Pyruvate => (R)-2-Methylmalate. Reaction R07399. No gene is listed for this step.
2) (R)-2-Methylmalate => 2-Methylmaleate. (R)-2-Methylmalate <=> 2-Methylmaleate + H2O (R03896, EC 4.2.1.35). Catalysed by 3-isopropylmalate/(R)-2-methylmalate dehydratase large subunit: leuC (DDU33_00110); 3-isopropylmalate/(R)-2-methylmalate dehydratase small subunit: leuD (DDU33_00105).
3) 2-Methylmaleate => D-erythro-3-Methylmalate. 2-Methylmaleate + H2O <=> D-erythro-3-Methylmalate (R03898, EC 4.2.1.35). Catalysed by 3-isopropylmalate/(R)-2-methylmalate dehydratase large subunit: leuC; 3-isopropylmalate/(R)-2-methylmalate dehydratase small subunit: leuD.
4) D-erythro-3-Methylmalate => 2-Oxobutanoate. 2-Oxobutanoate + CO2 + NADH + H+ <=> D-erythro-3-Methylmalate + NAD+ (R00994, EC 1.1.1.85). Catalysed by 3-isopropylmalate dehydrogenase: leuB (DDU33_09825).

Reaction sequence 17 (genes listed for only part of it)
1) L-Methionine => S-Adenosyl-L-methionine. Orthophosphate + Diphosphate + S-Adenosyl-L-methionine <=> ATP + L-Methionine + H2O (R00177, EC 2.5.1.6). Catalysed by S-adenosylmethionine synthetase: metK (DDU33_07145).
2) S-Adenosyl-L-methionine => S-Adenosyl-L-homocysteine. Reaction R10404. No gene is listed for this step.
3) S-Adenosyl-L-homocysteine => S-Ribosyl-L-homocysteine. S-Adenosyl-L-homocysteine + H2O <=> S-Ribosyl-L-homocysteine + Adenine (R00194, EC 3.2.2.9). Catalysed by adenosylhomocysteine nucleosidase: DDU33_01920.
4) S-Ribosyl-L-homocysteine => L-Homocysteine. S-Ribosyl-L-homocysteine <=> (S)-4,5-Dihydroxypentane-2,3-dione + L-Homocysteine (R01291, EC 4.4.1.21). Catalysed by S-ribosylhomocysteine lyase: DDU33_10585.
5) L-Homocysteine => L-Cystathionine. Reaction R10305. No gene is listed for this step.
6) L-Cystathionine => L-Cysteine. Reaction R01001. No gene is listed for this step.

Reaction sequence 18 (genes listed for only part of it)
1) D-Ribulose 5-phosphate + Formaldehyde <=> D-arabino-Hex-3-ulose 6-phosphate. Reaction R05338. No gene is listed for this step.
2) D-arabino-Hex-3-ulose 6-phosphate <=> D-Fructose 6-phosphate. Reaction R05339. No gene is listed for this step.
3) D-Fructose 6-phosphate <=> D-Fructose 1,6-bisphosphate. ATP + D-Fructose 6-phosphate <=> ADP + D-Fructose 1,6-bisphosphate (R00756, EC 2.7.1.11). Catalysed by 6-phosphofructokinase 1: pfkA (DDU33_06100).
4) D-Fructose 1,6-bisphosphate <=> D-Glyceraldehyde 3-phosphate. D-Fructose 1,6-bisphosphate <=> Glycerone phosphate + D-Glyceraldehyde 3-phosphate (R01068, EC 4.1.2.13). Catalysed by fructose-bisphosphate aldolase, class II: DDU33_04515.

Further reactions
N-Acetyl-L-citrulline => L-Citrulline. N-Acetyl-L-citrulline + H2O <=> Acetate + L-Citrulline (R09107, EC 3.5.1.16). Catalysed by acetylornithine deacetylase: DDU33_06085.
L-Threonine => 2-Oxobutanoate. L-Threonine <=> 2-Oxobutanoate + Ammonia (R00996, EC 4.3.1.19). Catalysed by threonine dehydratase: ilvA (DDU33_04370).
O-Phospho-L-homoserine => L-Threonine. O-Phospho-L-homoserine + H2O <=> L-Threonine + Orthophosphate (R01466, EC 4.2.3.1). Catalysed by threonine synthase: DDU33_01145.
Citrate <=> Isocitrate (R01324, EC 4.2.1.3). Catalysed by aconitate hydratase 2 / 2-methylisocitrate dehydratase: acnB (DDU33_03960).
L-Arogenate => L-Phenylalanine. L-Arogenate <=> L-Phenylalanine + H2O + CO2 (R00691, EC 4.2.1.51). Catalysed by chorismate mutase / prephenate dehydratase: DDU33_05770.
D-Ribose 5-phosphate => 5-Phospho-alpha-D-ribose 1-diphosphate. ATP + D-Ribose 5-phosphate <=> AMP + 5-Phospho-alpha-D-ribose 1-diphosphate (R01049, EC 2.7.6.1). Catalysed by ribose-phosphate pyrophosphokinase: DDU33_08845.
L-Aspartate 4-semialdehyde => L-2,4-Diaminobutanoate. L-Glutamate + L-Aspartate 4-semialdehyde <=> 2-Oxoglutarate + L-2,4-Diaminobutanoate (R06977, EC 2.6.1.76). Catalysed by diaminobutyrate-2-oxoglutarate transaminase: DDU33_04315.
3-Methyl-2-oxobutanoic acid => alpha-Isopropylmalate. alpha-Isopropylmalate + CoA <=> Acetyl-CoA + 3-Methyl-2-oxobutanoic acid + H2O (R01213, EC 2.3.3.13). Catalysed by 2-isopropylmalate synthase: DDU33_07255.
alpha-Isopropylmalate => (2R,3S)-3-Isopropylmalate. (2R,3S)-3-Isopropylmalate <=> alpha-Isopropylmalate (R10170, EC 4.2.1.33). Catalysed by 3-isopropylmalate/(R)-2-methylmalate dehydratase large subunit: leuC; 3-isopropylmalate/(R)-2-methylmalate dehydratase small subunit: leuD.
(2R,3S)-3-Isopropylmalate => 4-Methyl-2-oxopentanoate. (2R,3S)-3-Isopropylmalate + NAD+ <=> 4-Methyl-2-oxopentanoate + CO2 + NADH + H+ (R10052, EC 1.1.1.85). Catalysed by 3-isopropylmalate dehydrogenase: leuB.
L-Aspartate <=> Oxaloacetate. L-Aspartate + 2-Oxoglutarate <=> Oxaloacetate + L-Glutamate (R00355, EC 2.6.1.1). Catalysed by aspartate aminotransferase: DDU33_08385.
L-Aspartate => L-Asparagine. ATP + L-Aspartate + Ammonia <=> AMP + Diphosphate + L-Asparagine (R00483, EC 6.3.1.1). Catalysed by aspartate--ammonia ligase: DDU33_01990.
L-Glutamate => L-Glutamine. ATP + L-Glutamate + Ammonia <=> ADP + Orthophosphate + L-Glutamine (R00253, EC 6.3.1.2). Catalysed by glutamine synthetase: glnA (DDU33_03990).
Glycine <=> L-Serine. 5,10-Methylenetetrahydrofolate + Glycine + H2O <=> Tetrahydrofolate + L-Serine (R00945, EC 2.1.2.1). Catalysed by glycine hydroxymethyltransferase: glyA (DDU33_06135).
L-Serine => Pyruvate. L-Serine <=> Pyruvate + Ammonia (R00220, EC 4.3.1.17, 4.3.1.19). Catalysed by L-serine dehydratase: DDU33_09850; threonine dehydratase: ilvA.
2-Oxoglutarate <=> L-Glutamate. L-Alanine + 2-Oxoglutarate <=> Pyruvate + L-Glutamate (R00258, EC 2.6.1.2). Catalysed by alanine-synthesizing transaminase: DDU33_05835.
(S)-1-Pyrroline-5-carboxylate => L-Proline. L-Proline + NAD+ <=> (S)-1-Pyrroline-5-carboxylate + NADH + H+ (R01248, EC 1.5.1.2). Catalysed by pyrroline-5-carboxylate reductase: DDU33_04965.
O-Phospho-L-serine => L-Cysteine. O-Phospho-L-serine + Hydrogen sulfide <=> L-Cysteine + Orthophosphate (R07274, EC 2.5.1.47). Catalysed by cysteine synthase: DDU33_02320.
L-Histidinol => L-Histidine. L-Histidinol + 2 NAD+ + H2O <=> L-Histidine + 2 NADH + 2 H+ (R01158, EC 1.1.1.23). Catalysed by histidinol dehydrogenase: hisD.
L-Leucine <=> 4-Methyl-2-oxopentanoate. L-Leucine + 2-Oxoglutarate <=> 4-Methyl-2-oxopentanoate + L-Glutamate (R01090, EC 2.6.1.42). Catalysed by branched-chain amino acid aminotransferase: DDU33_00535.

This pathway is Biosynthesis of amino acids - Actinobacillus porcitonsillarum.
KEGG pathway apor01230
Class: Pathway map

Modules complete in this genome
Valine/isoleucine biosynthesis, pyruvate => valine / 2-oxobutanoate => isoleucine (M00019)
Serine biosynthesis, glycerate-3P => serine (M00020)
Cysteine biosynthesis, serine => cysteine (M00021)
Shikimate pathway, phosphoenolpyruvate + erythrose-4P => chorismate (M00022)
Tryptophan biosynthesis, chorismate => tryptophan (M00023)
Histidine biosynthesis, PRPP => histidine (M00026)
Ornithine biosynthesis, glutamate => ornithine (M00028)
Glycolysis, core module involving three-carbon compounds (M00002)
PRPP biosynthesis, ribose-5P => PRPP (M00005)
Pentose phosphate pathway, non-oxidative phase, fructose-6P => ribose-5P (M00007)
Proline biosynthesis, glutamate => proline (M00015)
Lysine biosynthesis, succinyl-DAP pathway, aspartate => lysine (M00016)
Methionine biosynthesis, aspartate => homoserine => methionine (M00017)
Threonine biosynthesis, aspartate => homoserine => threonine (M00018)
Isoleucine biosynthesis, threonine => 2-oxobutanoate => isoleucine (M00570)
Leucine biosynthesis, 2-oxoisovalerate => 2-oxoisocaproate (M00432)
Arginine biosynthesis, ornithine => arginine (M00844)
